# Toluene degradation - Rhodococcus aetherivorans PSBB011
KEGG pathway raet00623
Organism: Rhodococcus aetherivorans PSBB011
The steps and any description are KEGG's general ones. This genome's genes are matched to them by orthology.
Only part of this genome's gene assignments is listed here.
Class: Metabolism > Xenobiotics biodegradation and metabolism

[Reactions]
* 4-Methylcatechol => 3-Methyl-cis,cis-hexadienedioate. 4-Methylcatechol + Oxygen <=> 3-Methyl-cis,cis-hexadienedioate (R05299, EC 1.13.11.1). Catalysed by catechol 1,2-dioxygenase: catA (JQ505_10465).
